Organism: Homo sapiens
Type: enzyme
EC: 3.1.1.111, 3.1.1.32, 3.1.1.118
Location: Cytoplasm
General function: Involved in metal ion binding
Specific function: Probable phospholipase that hydrolyzes phosphatidic acid. The different isoforms may change the substrate specificity
Domains: DDHD (PF02862)

Associated metabolites
PA(16:0/16:0); PA(16:0/18:1(11Z)); PA(16:0/18:1(9Z)); PA(16:0/18:2(9Z,12Z)); PA(18:0/18:2(9Z,12Z)); PA(18:1(11Z)/18:1(11Z)); PA(18:1(11Z)/18:1(9Z)); PA(18:1(9Z)/18:1(11Z)); PA(18:1(9Z)/18:1(9Z)); PA(O-16:0/18:0); PA(P-16:0/18:2(9Z,12Z)); PA(O-20:4(5Z,8Z,11Z,14Z)/2:0); PA(10:0/13:0); PA(10:0/17:0); PA(10:0/18:1(12Z)-2OH(9,10)); PA(10:0/18:1(12Z)-O(9S,10R)); PA(10:0/18:1(9Z)-O(12,13)); PA(10:0/18:2(10E,12Z)+=O(9)); PA(10:0/18:2(9Z,11E)+=O(13)); PA(10:0/18:3(10,12,15)-OH(9)); PA(10:0/18:3(9,11,15)-OH(13)); PA(10:0/19:0); PA(10:0/20:3(5Z,11Z,14Z)-O(8,9)); PA(10:0/20:3(5Z,8Z,11Z)-O(14R,15S)); PA(10:0/20:3(5Z,8Z,14Z)-O(11S,12R)); PA(10:0/20:3(6,8,11)-OH(5)); PA(10:0/20:3(8Z,11Z,14Z)-2OH(5,6)); PA(10:0/20:3(8Z,11Z,14Z)-O(5,6)); PA(10:0/20:4(5E,8Z,12Z,14Z)-OH(11R)); PA(10:0/20:4(5Z,7E,11Z,14Z)-OH(9)); PA(10:0/20:4(5Z,8Z,10E,14Z)-OH(12S)); PA(10:0/20:4(5Z,8Z,11Z,13E)+=O(15)); PA(10:0/20:4(5Z,8Z,11Z,13E)-OH(15S)); PA(10:0/20:4(5Z,8Z,11Z,14Z)-OH(16R)); PA(10:0/20:4(5Z,8Z,11Z,14Z)-OH(17)); PA(10:0/20:4(5Z,8Z,11Z,14Z)-OH(18R)); PA(10:0/20:4(5Z,8Z,11Z,14Z)-OH(19S)); PA(10:0/20:4(5Z,8Z,11Z,14Z)-OH(20)); PA(10:0/20:4(6E,8Z,11Z,13E)-2OH(5S,15S)); PA(10:0/20:4(6E,8Z,11Z,14Z)+=O(5)); PA(10:0/20:4(6E,8Z,11Z,14Z)-OH(5S)); PA(10:0/20:4(6Z,8E,10E,14Z)-2OH(5S,12R)); PA(10:0/20:4(7E,9E,11Z,13E)-3OH(5S,6R,15S)); PA(10:0/20:4(8Z,11Z,14Z,17Z)-2OH(5S,6R)); PA(10:0/20:5(5Z,8Z,10E,14Z,17Z)-OH(12)); PA(10:0/20:5(5Z,8Z,11Z,14Z,16E)-OH(18)); PA(10:0/20:5(5Z,8Z,11Z,14Z,16E)-OH(18R)); PA(10:0/20:5(6E,8Z,11Z,14Z,17Z)-OH(5)); PA(10:0/20:5(7Z,9Z,11E,13E,17Z)-3OH(5,6,15)); PA(10:0/21:0); PA(10:0/22:0); PA(10:0/22:5(4Z,7Z,10Z,13Z,19Z)-O(16,17)); PA(10:0/22:6(4Z,7Z,10Z,12E,16Z,19Z)-OH(14)); PA(10:0/22:6(4Z,7Z,10Z,13E,15E,19Z)-OH(17)); PA(10:0/22:6(4Z,7Z,11E,13Z,15E,19Z)-2OH(10S,17)); PA(10:0/22:6(4Z,8Z,10Z,13Z,16Z,19Z)-OH(7)); PA(10:0/22:6(5Z,7Z,10Z,13Z,16Z,19Z)-OH(4)); PA(10:0/22:6(5Z,8E,10Z,13Z,15E,19Z)-2OH(7S, 17S)); PA(10:0/5-iso PGF2VI); PA(10:0/6 keto-PGF1alpha); PA(10:0/8:0); PA(10:0/a-13:0); PA(10:0/a-15:0); PA(10:0/a-17:0); PA(10:0/a-21:0); PA(10:0/a-25:0); PA(10:0/i-12:0); PA(10:0/i-13:0); PA(10:0/i-14:0); PA(10:0/i-15:0); PA(10:0/i-16:0); PA(10:0/i-17:0); PA(10:0/i-18:0); PA(10:0/i-19:0); PA(10:0/i-20:0); PA(10:0/i-21:0); PA(10:0/i-22:0); PA(10:0/i-24:0); PA(10:0/LTE4); PA(10:0/PGD1); PA(10:0/PGD2); PA(10:0/PGE1); PA(10:0/PGE2); PA(10:0/PGF1alpha); PA(10:0/PGF2alpha); PA(10:0/PGJ2); PA(10:0/TXB2); PA(12:0/18:1(12Z)-2OH(9,10)); PA(12:0/18:1(12Z)-O(9S,10R)); PA(12:0/18:1(9Z)-O(12,13)); PA(12:0/18:2(10E,12Z)+=O(9)); PA(12:0/18:2(9Z,11E)+=O(13)); PA(12:0/18:3(10,12,15)-OH(9)); PA(12:0/18:3(9,11,15)-OH(13)); PA(12:0/20:3(5Z,8Z,11Z)-O(14R,15S)); PA(12:0/20:3(5Z,8Z,14Z)-O(11S,12R)); PA(12:0/20:3(6,8,11)-OH(5)); PA(12:0/20:3(8Z,11Z,14Z)-2OH(5,6)); PA(12:0/20:3(8Z,11Z,14Z)-O(5,6)); PA(12:0/20:4(5E,8Z,12Z,14Z)-OH(11R)); PA(12:0/20:4(5Z,7E,11Z,14Z)-OH(9)); PA(12:0/20:4(5Z,8Z,10E,14Z)-OH(12S)); PA(12:0/20:4(5Z,8Z,11Z,13E)+=O(15)); PA(12:0/20:4(5Z,8Z,11Z,13E)-OH(15S)); PA(12:0/20:4(5Z,8Z,11Z,14Z)-OH(16R)); PA(12:0/20:4(5Z,8Z,11Z,14Z)-OH(17)); PA(12:0/20:4(5Z,8Z,11Z,14Z)-OH(18R)); PA(12:0/20:4(5Z,8Z,11Z,14Z)-OH(19S)); PA(12:0/20:4(5Z,8Z,11Z,14Z)-OH(20)); PA(12:0/20:4(6E,8Z,11Z,13E)-2OH(5S,15S)); PA(12:0/20:4(6E,8Z,11Z,14Z)+=O(5)); PA(12:0/20:4(6E,8Z,11Z,14Z)-OH(5S)); PA(12:0/20:4(6Z,8E,10E,14Z)-2OH(5S,12R)); PA(12:0/20:4(7E,9E,11Z,13E)-3OH(5S,6R,15S)); PA(12:0/20:4(8Z,11Z,14Z,17Z)-2OH(5S,6R)); PA(12:0/20:5(5Z,8Z,10E,14Z,17Z)-OH(12)); PA(12:0/20:5(5Z,8Z,11Z,14Z,16E)-OH(18)); PA(12:0/20:5(5Z,8Z,11Z,14Z,16E)-OH(18R)); PA(12:0/20:5(6E,8Z,11Z,14Z,17Z)-OH(5)); PA(12:0/20:5(7Z,9Z,11E,13E,17Z)-3OH(5,6,15)); PA(12:0/22:5(4Z,7Z,10Z,13Z,19Z)-O(16,17)); PA(12:0/22:6(4Z,7Z,10Z,12E,16Z,19Z)-OH(14)); PA(12:0/22:6(4Z,7Z,10Z,13E,15E,19Z)-OH(17)); PA(12:0/22:6(4Z,7Z,11E,13Z,15E,19Z)-2OH(10S,17)); PA(12:0/22:6(4Z,8Z,10Z,13Z,16Z,19Z)-OH(7)); PA(12:0/22:6(5Z,7Z,10Z,13Z,16Z,19Z)-OH(4)); PA(12:0/22:6(5Z,8E,10Z,13Z,15E,19Z)-2OH(7S, 17S)); PA(12:0/5-iso PGF2VI); PA(12:0/6 keto-PGF1alpha); PA(12:0/LTE4); PA(12:0/PGD1); PA(12:0/PGD2); PA(12:0/PGE1); PA(12:0/PGE2); PA(12:0/PGF1alpha); PA(12:0/PGF2alpha); PA(12:0/PGJ2); PA(12:0/TXB2); PA(13:0/18:1(12Z)-2OH(9,10)); PA(13:0/18:1(12Z)-O(9S,10R)); PA(13:0/18:1(9Z)-O(12,13)); PA(13:0/18:2(10E,12Z)+=O(9)); PA(13:0/18:2(9Z,11E)+=O(13)); PA(13:0/18:3(10,12,15)-OH(9)); PA(13:0/18:3(9,11,15)-OH(13)); PA(13:0/20:3(5Z,11Z,14Z)-O(8,9)); PA(13:0/20:3(5Z,8Z,11Z)-O(14R,15S)); PA(13:0/20:3(5Z,8Z,14Z)-O(11S,12R)); PA(13:0/20:3(6,8,11)-OH(5)); PA(13:0/20:3(8Z,11Z,14Z)-2OH(5,6)); PA(13:0/20:3(8Z,11Z,14Z)-O(5,6)); PA(13:0/20:4(5E,8Z,12Z,14Z)-OH(11R)); PA(13:0/20:4(5Z,7E,11Z,14Z)-OH(9)); PA(13:0/20:4(5Z,8Z,10E,14Z)-OH(12S)); PA(13:0/20:4(5Z,8Z,11Z,13E)+=O(15)); PA(13:0/20:4(5Z,8Z,11Z,13E)-OH(15S)); PA(13:0/20:4(5Z,8Z,11Z,14Z)-OH(16R)); PA(13:0/20:4(5Z,8Z,11Z,14Z)-OH(17)); PA(13:0/20:4(5Z,8Z,11Z,14Z)-OH(18R)); PA(13:0/20:4(5Z,8Z,11Z,14Z)-OH(19S)); PA(13:0/20:4(5Z,8Z,11Z,14Z)-OH(20)); PA(13:0/20:4(6E,8Z,11Z,13E)-2OH(5S,15S)); PA(13:0/20:4(6E,8Z,11Z,14Z)+=O(5)); PA(13:0/20:4(6E,8Z,11Z,14Z)-OH(5S)); PA(13:0/20:4(6Z,8E,10E,14Z)-2OH(5S,12R)); PA(13:0/20:4(7E,9E,11Z,13E)-3OH(5S,6R,15S)); PA(13:0/20:4(8Z,11Z,14Z,17Z)-2OH(5S,6R)); PA(13:0/20:5(5Z,8Z,10E,14Z,17Z)-OH(12)); PA(13:0/20:5(5Z,8Z,11Z,14Z,16E)-OH(18)); PA(13:0/20:5(5Z,8Z,11Z,14Z,16E)-OH(18R)); PA(13:0/20:5(6E,8Z,11Z,14Z,17Z)-OH(5)); PA(13:0/20:5(7Z,9Z,11E,13E,17Z)-3OH(5,6,15)); PA(13:0/22:5(4Z,7Z,10Z,13Z,19Z)-O(16,17)); PA(13:0/22:6(4Z,7Z,10Z,12E,16Z,19Z)-OH(14)); PA(13:0/22:6(4Z,7Z,10Z,13E,15E,19Z)-OH(17)); PA(13:0/22:6(4Z,7Z,11E,13Z,15E,19Z)-2OH(10S,17)); PA(13:0/22:6(4Z,8Z,10Z,13Z,16Z,19Z)-OH(7)); PA(13:0/22:6(5Z,7Z,10Z,13Z,16Z,19Z)-OH(4)); PA(13:0/22:6(5Z,8E,10Z,13Z,15E,19Z)-2OH(7S, 17S)); PA(13:0/5-iso PGF2VI); PA(13:0/6 keto-PGF1alpha); PA(13:0/LTE4); PA(13:0/PGD1); PA(13:0/PGD2); PA(13:0/PGE1); PA(13:0/PGE2); PA(13:0/PGF1alpha); PA(13:0/PGF2alpha); PA(13:0/PGJ2); PA(13:0/TXB2); PA(14:0/18:1(12Z)-2OH(9,10)); PA(14:0/18:1(12Z)-O(9S,10R)); PA(14:0/18:1(9Z)-O(12,13)); PA(14:0/18:2(10E,12Z)+=O(9)); PA(14:0/18:2(9Z,11E)+=O(13)); PA(14:0/18:2(9Z,12Z)); PA(14:0/18:3(10,12,15)-OH(9)); PA(14:0/18:3(6Z,9Z,12Z)); PA(14:0/18:3(9,11,15)-OH(13)); PA(14:0/18:3(9Z,12Z,15Z)); PA(14:0/18:4(6Z,9Z,12Z,15Z)); PA(14:0/20:0); PA(14:0/20:2(11Z,14Z)); PA(14:0/20:3(5Z,11Z,14Z)-O(8,9)); PA(14:0/20:3(5Z,8Z,11Z)); PA(14:0/20:3(5Z,8Z,11Z)-O(14R,15S)); PA(14:0/20:3(5Z,8Z,14Z)-O(11S,12R)); PA(14:0/20:3(6,8,11)-OH(5)); PA(14:0/20:3(8Z,11Z,14Z)); PA(14:0/20:3(8Z,11Z,14Z)-2OH(5,6)); PA(14:0/20:3(8Z,11Z,14Z)-O(5,6)); PA(14:0/20:4(5E,8Z,12Z,14Z)-OH(11R)); PA(14:0/20:4(5Z,7E,11Z,14Z)-OH(9)); PA(14:0/20:4(5Z,8Z,10E,14Z)-OH(12S)); PA(14:0/20:4(5Z,8Z,11Z,13E)+=O(15)); PA(14:0/20:4(5Z,8Z,11Z,13E)-OH(15S)); PA(14:0/20:4(5Z,8Z,11Z,14Z)); PA(14:0/20:4(5Z,8Z,11Z,14Z)-OH(16R)); PA(14:0/20:4(5Z,8Z,11Z,14Z)-OH(17)); PA(14:0/20:4(5Z,8Z,11Z,14Z)-OH(18R)); PA(14:0/20:4(5Z,8Z,11Z,14Z)-OH(19S)); PA(14:0/20:4(5Z,8Z,11Z,14Z)-OH(20)); PA(14:0/20:4(6E,8Z,11Z,13E)-2OH(5S,15S)); PA(14:0/20:4(6E,8Z,11Z,14Z)+=O(5)); PA(14:0/20:4(6E,8Z,11Z,14Z)-OH(5S)); PA(14:0/20:4(6Z,8E,10E,14Z)-2OH(5S,12R)); PA(14:0/20:4(7E,9E,11Z,13E)-3OH(5S,6R,15S)); PA(14:0/20:4(8Z,11Z,14Z,17Z)); PA(14:0/20:4(8Z,11Z,14Z,17Z)-2OH(5S,6R)); PA(14:0/20:5(5Z,8Z,10E,14Z,17Z)-OH(12)); PA(14:0/20:5(5Z,8Z,11Z,14Z,16E)-OH(18)); PA(14:0/20:5(5Z,8Z,11Z,14Z,16E)-OH(18R)); PA(14:0/20:5(5Z,8Z,11Z,14Z,17Z)); PA(14:0/20:5(6E,8Z,11Z,14Z,17Z)-OH(5)); PA(14:0/20:5(7Z,9Z,11E,13E,17Z)-3OH(5,6,15)); PA(14:0/22:0); PA(14:0/22:1(13Z)); PA(14:0/22:2(13Z,16Z)); PA(14:0/22:4(7Z,10Z,13Z,16Z)); PA(14:0/22:5(4Z,7Z,10Z,13Z,16Z)); PA(14:0/22:5(4Z,7Z,10Z,13Z,19Z)-O(16,17)); PA(14:0/22:5(7Z,10Z,13Z,16Z,19Z)); PA(14:0/22:6(4Z,7Z,10Z,12E,16Z,19Z)-OH(14)); PA(14:0/22:6(4Z,7Z,10Z,13E,15E,19Z)-OH(17)); PA(14:0/22:6(4Z,7Z,10Z,13Z,16Z,19Z)); PA(14:0/22:6(4Z,7Z,11E,13Z,15E,19Z)-2OH(10S,17)); PA(14:0/22:6(4Z,8Z,10Z,13Z,16Z,19Z)-OH(7)); PA(14:0/22:6(5Z,7Z,10Z,13Z,16Z,19Z)-OH(4)); PA(14:0/22:6(5Z,8E,10Z,13Z,15E,19Z)-2OH(7S, 17S)); PA(14:0/24:0); PA(14:0/24:1(15Z)); PA(14:0/5-iso PGF2VI); PA(14:0/6 keto-PGF1alpha); PA(14:0/LTE4); PA(14:0/PGD1); PA(14:0/PGD2); PA(14:0/PGE1); PA(14:0/PGE2); PA(14:0/PGF1alpha); PA(14:0/PGF2alpha); PA(14:0/PGJ2); PA(14:0/TXB2); PA(14:1(9Z)/14:0); PA(14:1(9Z)/18:1(12Z)-2OH(9,10)); PA(14:1(9Z)/18:1(12Z)-O(9S,10R)); PA(14:1(9Z)/18:1(9Z)-O(12,13)); PA(14:1(9Z)/18:2(10E,12Z)+=O(9)); PA(14:1(9Z)/18:2(9Z,11E)+=O(13)); PA(14:1(9Z)/18:2(9Z,12Z)); PA(14:1(9Z)/18:3(10,12,15)-OH(9)); PA(14:1(9Z)/18:3(6Z,9Z,12Z)); PA(14:1(9Z)/18:3(9,11,15)-OH(13)); PA(14:1(9Z)/18:3(9Z,12Z,15Z)); PA(14:1(9Z)/18:4(6Z,9Z,12Z,15Z)); PA(14:1(9Z)/20:2(11Z,14Z)); PA(14:1(9Z)/20:3(5Z,11Z,14Z)-O(8,9)); PA(14:1(9Z)/20:3(5Z,8Z,11Z)); PA(14:1(9Z)/20:3(5Z,8Z,11Z)-O(14R,15S)); PA(14:1(9Z)/20:3(5Z,8Z,14Z)-O(11S,12R)); PA(14:1(9Z)/20:3(6,8,11)-OH(5)); PA(14:1(9Z)/20:3(8Z,11Z,14Z)); PA(14:1(9Z)/20:3(8Z,11Z,14Z)-2OH(5,6)); PA(14:1(9Z)/20:3(8Z,11Z,14Z)-O(5,6)); PA(14:1(9Z)/20:4(5E,8Z,12Z,14Z)-OH(11R)); PA(14:1(9Z)/20:4(5Z,7E,11Z,14Z)-OH(9)); PA(14:1(9Z)/20:4(5Z,8Z,10E,14Z)-OH(12S)); PA(14:1(9Z)/20:4(5Z,8Z,11Z,13E)+=O(15)); PA(14:1(9Z)/20:4(5Z,8Z,11Z,13E)-OH(15S)); PA(14:1(9Z)/20:4(5Z,8Z,11Z,14Z)); PA(14:1(9Z)/20:4(5Z,8Z,11Z,14Z)-OH(16R)); PA(14:1(9Z)/20:4(5Z,8Z,11Z,14Z)-OH(17)); PA(14:1(9Z)/20:4(5Z,8Z,11Z,14Z)-OH(18R)); PA(14:1(9Z)/20:4(5Z,8Z,11Z,14Z)-OH(19S)); PA(14:1(9Z)/20:4(5Z,8Z,11Z,14Z)-OH(20)); PA(14:1(9Z)/20:4(6E,8Z,11Z,13E)-2OH(5S,15S)); PA(14:1(9Z)/20:4(6E,8Z,11Z,14Z)+=O(5)); PA(14:1(9Z)/20:4(6E,8Z,11Z,14Z)-OH(5S)); PA(14:1(9Z)/20:4(6Z,8E,10E,14Z)-2OH(5S,12R)); PA(14:1(9Z)/20:4(7E,9E,11Z,13E)-3OH(5S,6R,15S)); PA(14:1(9Z)/20:4(8Z,11Z,14Z,17Z)); PA(14:1(9Z)/20:4(8Z,11Z,14Z,17Z)-2OH(5S,6R)); PA(14:1(9Z)/20:5(5Z,8Z,10E,14Z,17Z)-OH(12)); PA(14:1(9Z)/20:5(5Z,8Z,11Z,14Z,16E)-OH(18)); PA(14:1(9Z)/20:5(5Z,8Z,11Z,14Z,16E)-OH(18R)); PA(14:1(9Z)/20:5(5Z,8Z,11Z,14Z,17Z)); PA(14:1(9Z)/20:5(6E,8Z,11Z,14Z,17Z)-OH(5)); PA(14:1(9Z)/20:5(7Z,9Z,11E,13E,17Z)-3OH(5,6,15)); PA(14:1(9Z)/22:1(13Z)); PA(14:1(9Z)/22:2(13Z,16Z)); PA(14:1(9Z)/22:4(7Z,10Z,13Z,16Z)); PA(14:1(9Z)/22:5(4Z,7Z,10Z,13Z,16Z)); PA(14:1(9Z)/22:5(4Z,7Z,10Z,13Z,19Z)-O(16,17)); PA(14:1(9Z)/22:5(7Z,10Z,13Z,16Z,19Z)); PA(14:1(9Z)/22:6(4Z,7Z,10Z,12E,16Z,19Z)-OH(14)); PA(14:1(9Z)/22:6(4Z,7Z,10Z,13E,15E,19Z)-OH(17)); PA(14:1(9Z)/22:6(4Z,7Z,10Z,13Z,16Z,19Z)); PA(14:1(9Z)/22:6(4Z,7Z,11E,13Z,15E,19Z)-2OH(10S,17)); PA(14:1(9Z)/22:6(4Z,8Z,10Z,13Z,16Z,19Z)-OH(7)); PA(14:1(9Z)/22:6(5Z,7Z,10Z,13Z,16Z,19Z)-OH(4)); PA(14:1(9Z)/22:6(5Z,8E,10Z,13Z,15E,19Z)-2OH(7S, 17S)); PA(14:1(9Z)/24:0); PA(14:1(9Z)/24:1(15Z)); PA(14:1(9Z)/5-iso PGF2VI); PA(14:1(9Z)/6 keto-PGF1alpha); PA(14:1(9Z)/LTE4); PA(14:1(9Z)/PGD1); PA(14:1(9Z)/PGD2); PA(14:1(9Z)/PGE1); PA(14:1(9Z)/PGE2); PA(14:1(9Z)/PGF1alpha); PA(14:1(9Z)/PGF2alpha); PA(14:1(9Z)/PGJ2); PA(14:1(9Z)/TXB2); PA(15:0/14:0); PA(15:0/14:1(9Z)); PA(15:0/18:0); PA(15:0/18:1(12Z)-2OH(9,10)); PA(15:0/18:1(12Z)-O(9S,10R)); PA(15:0/18:1(9Z)-O(12,13)); PA(15:0/18:2(10E,12Z)+=O(9)); PA(15:0/18:2(9Z,11E)+=O(13)); PA(15:0/18:2(9Z,12Z)); PA(15:0/18:3(10,12,15)-OH(9)); PA(15:0/18:3(6Z,9Z,12Z)); PA(15:0/18:3(9,11,15)-OH(13)); PA(15:0/18:3(9Z,12Z,15Z)); PA(15:0/18:4(6Z,9Z,12Z,15Z)); PA(15:0/20:0); PA(15:0/20:2(11Z,14Z)); PA(15:0/20:3(5Z,11Z,14Z)-O(8,9)); PA(15:0/20:3(5Z,8Z,11Z)); PA(15:0/20:3(5Z,8Z,11Z)-O(14R,15S)); PA(15:0/20:3(5Z,8Z,14Z)-O(11S,12R)); PA(15:0/20:3(6,8,11)-OH(5)); PA(15:0/20:3(8Z,11Z,14Z)); PA(15:0/20:3(8Z,11Z,14Z)-2OH(5,6)); PA(15:0/20:3(8Z,11Z,14Z)-O(5,6)); PA(15:0/20:4(5E,8Z,12Z,14Z)-OH(11R)); PA(15:0/20:4(5Z,7E,11Z,14Z)-OH(9)); PA(15:0/20:4(5Z,8Z,10E,14Z)-OH(12S)); PA(15:0/20:4(5Z,8Z,11Z,13E)+=O(15)); PA(15:0/20:4(5Z,8Z,11Z,13E)-OH(15S)); PA(15:0/20:4(5Z,8Z,11Z,14Z)); PA(15:0/20:4(5Z,8Z,11Z,14Z)-OH(16R)); PA(15:0/20:4(5Z,8Z,11Z,14Z)-OH(17)); PA(15:0/20:4(5Z,8Z,11Z,14Z)-OH(18R)); PA(15:0/20:4(5Z,8Z,11Z,14Z)-OH(19S)); PA(15:0/20:4(5Z,8Z,11Z,14Z)-OH(20)); PA(15:0/20:4(6E,8Z,11Z,13E)-2OH(5S,15S)); PA(15:0/20:4(6E,8Z,11Z,14Z)+=O(5)); PA(15:0/20:4(6E,8Z,11Z,14Z)-OH(5S)); PA(15:0/20:4(6Z,8E,10E,14Z)-2OH(5S,12R)); PA(15:0/20:4(7E,9E,11Z,13E)-3OH(5S,6R,15S)); PA(15:0/20:4(8Z,11Z,14Z,17Z)); PA(15:0/20:4(8Z,11Z,14Z,17Z)-2OH(5S,6R)); PA(15:0/20:5(5Z,8Z,10E,14Z,17Z)-OH(12)); PA(15:0/20:5(5Z,8Z,11Z,14Z,16E)-OH(18)); PA(15:0/20:5(5Z,8Z,11Z,14Z,16E)-OH(18R)); PA(15:0/20:5(5Z,8Z,11Z,14Z,17Z)); PA(15:0/20:5(6E,8Z,11Z,14Z,17Z)-OH(5)); PA(15:0/20:5(7Z,9Z,11E,13E,17Z)-3OH(5,6,15)); PA(15:0/22:0); PA(15:0/22:1(13Z)); PA(15:0/22:2(13Z,16Z)); PA(15:0/22:4(7Z,10Z,13Z,16Z)); PA(15:0/22:5(4Z,7Z,10Z,13Z,16Z)); PA(15:0/22:5(4Z,7Z,10Z,13Z,19Z)-O(16,17)); PA(15:0/22:5(7Z,10Z,13Z,16Z,19Z)); PA(15:0/22:6(4Z,7Z,10Z,12E,16Z,19Z)-OH(14)); PA(15:0/22:6(4Z,7Z,10Z,13E,15E,19Z)-OH(17)); PA(15:0/22:6(4Z,7Z,10Z,13Z,16Z,19Z)); PA(15:0/22:6(4Z,7Z,11E,13Z,15E,19Z)-2OH(10S,17)); PA(15:0/22:6(4Z,8Z,10Z,13Z,16Z,19Z)-OH(7)); PA(15:0/22:6(5Z,7Z,10Z,13Z,16Z,19Z)-OH(4)); PA(15:0/22:6(5Z,8E,10Z,13Z,15E,19Z)-2OH(7S, 17S)); PA(15:0/24:0); PA(15:0/24:1(15Z)); PA(15:0/5-iso PGF2VI); PA(15:0/6 keto-PGF1alpha); PA(15:0/LTE4); PA(15:0/PGD1); PA(15:0/PGD2); PA(15:0/PGE1); PA(15:0/PGE2); PA(15:0/PGF1alpha); PA(15:0/PGF2alpha); PA(15:0/PGJ2); PA(15:0/TXB2); PA(16:0/14:0); PA(16:0/14:1(9Z)); PA(16:0/15:0); PA(16:0/18:1(12Z)-2OH(9,10)); PA(16:0/18:1(12Z)-O(9S,10R)); PA(16:0/18:1(9Z)-O(12,13)); PA(16:0/18:2(10E,12Z)+=O(9)); PA(16:0/18:2(9Z,11E)+=O(13)); PA(16:0/18:3(10,12,15)-OH(9)); PA(16:0/18:3(6Z,9Z,12Z)); PA(16:0/18:3(9,11,15)-OH(13)); PA(16:0/18:3(9Z,12Z,15Z)); PA(16:0/18:4(6Z,9Z,12Z,15Z)); PA(16:0/20:0); PA(16:0/20:2(11Z,14Z)); PA(16:0/20:3(5Z,11Z,14Z)-O(8,9)); PA(16:0/20:3(5Z,8Z,11Z)); PA(16:0/20:3(5Z,8Z,11Z)-O(14R,15S)); PA(16:0/20:3(5Z,8Z,14Z)-O(11S,12R)); PA(16:0/20:3(6,8,11)-OH(5)); PA(16:0/20:3(8Z,11Z,14Z)); PA(16:0/20:3(8Z,11Z,14Z)-2OH(5,6)); PA(16:0/20:3(8Z,11Z,14Z)-O(5,6)); PA(16:0/20:4(5E,8Z,12Z,14Z)-OH(11R)); PA(16:0/20:4(5Z,7E,11Z,14Z)-OH(9)); PA(16:0/20:4(5Z,8Z,10E,14Z)-OH(12S)); PA(16:0/20:4(5Z,8Z,11Z,13E)+=O(15)); PA(16:0/20:4(5Z,8Z,11Z,13E)-OH(15S)); PA(16:0/20:4(5Z,8Z,11Z,14Z)); PA(16:0/20:4(5Z,8Z,11Z,14Z)-OH(16R)); PA(16:0/20:4(5Z,8Z,11Z,14Z)-OH(17)); PA(16:0/20:4(5Z,8Z,11Z,14Z)-OH(18R)); PA(16:0/20:4(5Z,8Z,11Z,14Z)-OH(19S)); PA(16:0/20:4(5Z,8Z,11Z,14Z)-OH(20)); PA(16:0/20:4(6E,8Z,11Z,13E)-2OH(5S,15S)); PA(16:0/20:4(6E,8Z,11Z,14Z)+=O(5)); PA(16:0/20:4(6E,8Z,11Z,14Z)-OH(5S)); PA(16:0/20:4(6Z,8E,10E,14Z)-2OH(5S,12R)); PA(16:0/20:4(7E,9E,11Z,13E)-3OH(5S,6R,15S)); PA(16:0/20:4(8Z,11Z,14Z,17Z)); PA(16:0/20:4(8Z,11Z,14Z,17Z)-2OH(5S,6R)); PA(16:0/20:5(5Z,8Z,10E,14Z,17Z)-OH(12)); PA(16:0/20:5(5Z,8Z,11Z,14Z,16E)-OH(18)); PA(16:0/20:5(5Z,8Z,11Z,14Z,16E)-OH(18R)); PA(16:0/20:5(5Z,8Z,11Z,14Z,17Z)); PA(16:0/20:5(6E,8Z,11Z,14Z,17Z)-OH(5)); PA(16:0/20:5(7Z,9Z,11E,13E,17Z)-3OH(5,6,15)); PA(16:0/22:0); PA(16:0/22:1(13Z)); PA(16:0/22:2(13Z,16Z)); PA(16:0/22:4(7Z,10Z,13Z,16Z)); PA(16:0/22:5(4Z,7Z,10Z,13Z,16Z)); PA(16:0/22:5(4Z,7Z,10Z,13Z,19Z)-O(16,17)); PA(16:0/22:5(7Z,10Z,13Z,16Z,19Z)); PA(16:0/22:6(4Z,7Z,10Z,12E,16Z,19Z)-OH(14)); PA(16:0/22:6(4Z,7Z,10Z,13E,15E,19Z)-OH(17)); PA(16:0/22:6(4Z,7Z,10Z,13Z,16Z,19Z)); PA(16:0/22:6(4Z,7Z,11E,13Z,15E,19Z)-2OH(10S,17)); PA(16:0/22:6(4Z,8Z,10Z,13Z,16Z,19Z)-OH(7)); PA(16:0/22:6(5Z,7Z,10Z,13Z,16Z,19Z)-OH(4)); PA(16:0/22:6(5Z,8E,10Z,13Z,15E,19Z)-2OH(7S, 17S)); PA(16:0/24:0); PA(16:0/24:1(15Z)); PA(16:0/5-iso PGF2VI); PA(16:0/6 keto-PGF1alpha); PA(16:0/LTE4); PA(16:0/PGD1); PA(16:0/PGD2); PA(16:0/PGE1); PA(16:0/PGE2); PA(16:0/PGF1alpha); PA(16:0/PGF2alpha); PA(16:0/PGJ2); PA(16:0/TXB2); PA(16:1(9Z)/14:0); PA(16:1(9Z)/14:1(9Z)); PA(16:1(9Z)/15:0); PA(16:1(9Z)/16:0); PA(16:1(9Z)/18:1(12Z)-2OH(9,10)); PA(16:1(9Z)/18:1(12Z)-O(9S,10R)); PA(16:1(9Z)/18:1(9Z)-O(12,13)); PA(16:1(9Z)/18:2(10E,12Z)+=O(9)); PA(16:1(9Z)/18:2(9Z,11E)+=O(13)); PA(16:1(9Z)/18:2(9Z,12Z)); PA(16:1(9Z)/18:3(10,12,15)-OH(9)); PA(16:1(9Z)/18:3(6Z,9Z,12Z)); PA(16:1(9Z)/18:3(9,11,15)-OH(13)); PA(16:1(9Z)/18:3(9Z,12Z,15Z)); PA(16:1(9Z)/18:4(6Z,9Z,12Z,15Z)); PA(16:1(9Z)/20:2(11Z,14Z)); PA(16:1(9Z)/20:3(5Z,11Z,14Z)-O(8,9)); PA(16:1(9Z)/20:3(5Z,8Z,11Z)); PA(16:1(9Z)/20:3(5Z,8Z,11Z)-O(14R,15S)); PA(16:1(9Z)/20:3(5Z,8Z,14Z)-O(11S,12R)); PA(16:1(9Z)/20:3(6,8,11)-OH(5)); PA(16:1(9Z)/20:3(8Z,11Z,14Z)); PA(16:1(9Z)/20:3(8Z,11Z,14Z)-2OH(5,6)); PA(16:1(9Z)/20:3(8Z,11Z,14Z)-O(5,6)); PA(16:1(9Z)/20:4(5E,8Z,12Z,14Z)-OH(11R)); PA(16:1(9Z)/20:4(5Z,7E,11Z,14Z)-OH(9)); PA(16:1(9Z)/20:4(5Z,8Z,10E,14Z)-OH(12S)); PA(16:1(9Z)/20:4(5Z,8Z,11Z,13E)+=O(15)); PA(16:1(9Z)/20:4(5Z,8Z,11Z,13E)-OH(15S)); PA(16:1(9Z)/20:4(5Z,8Z,11Z,14Z)); PA(16:1(9Z)/20:4(5Z,8Z,11Z,14Z)-OH(16R)); PA(16:1(9Z)/20:4(5Z,8Z,11Z,14Z)-OH(17)); PA(16:1(9Z)/20:4(5Z,8Z,11Z,14Z)-OH(18R)); PA(16:1(9Z)/20:4(5Z,8Z,11Z,14Z)-OH(19S)); PA(16:1(9Z)/20:4(5Z,8Z,11Z,14Z)-OH(20)); PA(16:1(9Z)/20:4(6E,8Z,11Z,13E)-2OH(5S,15S)); PA(16:1(9Z)/20:4(6E,8Z,11Z,14Z)+=O(5)); PA(16:1(9Z)/20:4(6E,8Z,11Z,14Z)-OH(5S)); PA(16:1(9Z)/20:4(6Z,8E,10E,14Z)-2OH(5S,12R)); PA(16:1(9Z)/20:4(7E,9E,11Z,13E)-3OH(5S,6R,15S)); PA(16:1(9Z)/20:4(8Z,11Z,14Z,17Z)); PA(16:1(9Z)/20:4(8Z,11Z,14Z,17Z)-2OH(5S,6R)); PA(16:1(9Z)/20:5(5Z,8Z,10E,14Z,17Z)-OH(12)); PA(16:1(9Z)/20:5(5Z,8Z,11Z,14Z,16E)-OH(18)); PA(16:1(9Z)/20:5(5Z,8Z,11Z,14Z,16E)-OH(18R)); PA(16:1(9Z)/20:5(5Z,8Z,11Z,14Z,17Z)); PA(16:1(9Z)/20:5(6E,8Z,11Z,14Z,17Z)-OH(5)); PA(16:1(9Z)/20:5(7Z,9Z,11E,13E,17Z)-3OH(5,6,15)); PA(16:1(9Z)/22:0); PA(16:1(9Z)/22:1(13Z)); PA(16:1(9Z)/22:2(13Z,16Z)); PA(16:1(9Z)/22:4(7Z,10Z,13Z,16Z)); PA(16:1(9Z)/22:5(4Z,7Z,10Z,13Z,16Z)); PA(16:1(9Z)/22:5(4Z,7Z,10Z,13Z,19Z)-O(16,17)); PA(16:1(9Z)/22:5(7Z,10Z,13Z,16Z,19Z)); PA(16:1(9Z)/22:6(4Z,7Z,10Z,12E,16Z,19Z)-OH(14)); PA(16:1(9Z)/22:6(4Z,7Z,10Z,13E,15E,19Z)-OH(17)); PA(16:1(9Z)/22:6(4Z,7Z,10Z,13Z,16Z,19Z)); PA(16:1(9Z)/22:6(4Z,7Z,11E,13Z,15E,19Z)-2OH(10S,17)); PA(16:1(9Z)/22:6(4Z,8Z,10Z,13Z,16Z,19Z)-OH(7)); PA(16:1(9Z)/22:6(5Z,7Z,10Z,13Z,16Z,19Z)-OH(4)); PA(16:1(9Z)/22:6(5Z,8E,10Z,13Z,15E,19Z)-2OH(7S, 17S)); PA(16:1(9Z)/24:0); PA(16:1(9Z)/24:1(15Z)); PA(16:1(9Z)/5-iso PGF2VI); PA(16:1(9Z)/6 keto-PGF1alpha); PA(16:1(9Z)/LTE4); PA(16:1(9Z)/PGD1); PA(16:1(9Z)/PGD2); PA(16:1(9Z)/PGE1); PA(16:1(9Z)/PGE2); PA(16:1(9Z)/PGF1alpha); PA(16:1(9Z)/PGF2alpha); PA(16:1(9Z)/PGJ2); PA(16:1(9Z)/TXB2); PA(17:0/18:1(12Z)-2OH(9,10)); PA(17:0/18:1(12Z)-O(9S,10R)); PA(17:0/18:1(9Z)-O(12,13)); PA(17:0/18:2(10E,12Z)+=O(9)); PA(17:0/18:2(9Z,11E)+=O(13)); PA(17:0/18:3(10,12,15)-OH(9)); PA(17:0/18:3(9,11,15)-OH(13)); PA(17:0/20:3(5Z,11Z,14Z)-O(8,9)); PA(17:0/20:3(5Z,8Z,11Z)-O(14R,15S)); PA(17:0/20:3(5Z,8Z,14Z)-O(11S,12R)); PA(17:0/20:3(6,8,11)-OH(5)); PA(17:0/20:3(8Z,11Z,14Z)-2OH(5,6)); PA(17:0/20:3(8Z,11Z,14Z)-O(5,6)); PA(17:0/20:4(5E,8Z,12Z,14Z)-OH(11R)); PA(17:0/20:4(5Z,7E,11Z,14Z)-OH(9)); PA(17:0/20:4(5Z,8Z,10E,14Z)-OH(12S)); PA(17:0/20:4(5Z,8Z,11Z,13E)+=O(15)); PA(17:0/20:4(5Z,8Z,11Z,13E)-OH(15S)); PA(17:0/20:4(5Z,8Z,11Z,14Z)-OH(16R)); PA(17:0/20:4(5Z,8Z,11Z,14Z)-OH(17)); PA(17:0/20:4(5Z,8Z,11Z,14Z)-OH(18R)); PA(17:0/20:4(5Z,8Z,11Z,14Z)-OH(19S)); PA(17:0/20:4(5Z,8Z,11Z,14Z)-OH(20)); PA(17:0/20:4(6E,8Z,11Z,13E)-2OH(5S,15S)); PA(17:0/20:4(6E,8Z,11Z,14Z)+=O(5)); PA(17:0/20:4(6E,8Z,11Z,14Z)-OH(5S)); PA(17:0/20:4(6Z,8E,10E,14Z)-2OH(5S,12R)); PA(17:0/20:4(7E,9E,11Z,13E)-3OH(5S,6R,15S)); PA(17:0/20:4(8Z,11Z,14Z,17Z)-2OH(5S,6R)); PA(17:0/20:5(5Z,8Z,10E,14Z,17Z)-OH(12)); PA(17:0/20:5(5Z,8Z,11Z,14Z,16E)-OH(18)); PA(17:0/20:5(5Z,8Z,11Z,14Z,16E)-OH(18R)); PA(17:0/20:5(6E,8Z,11Z,14Z,17Z)-OH(5)); PA(17:0/20:5(7Z,9Z,11E,13E,17Z)-3OH(5,6,15)); PA(17:0/22:5(4Z,7Z,10Z,13Z,19Z)-O(16,17)); PA(17:0/22:6(4Z,7Z,10Z,12E,16Z,19Z)-OH(14)); PA(17:0/22:6(4Z,7Z,10Z,13E,15E,19Z)-OH(17)); PA(17:0/22:6(4Z,7Z,11E,13Z,15E,19Z)-2OH(10S,17)); PA(17:0/22:6(4Z,8Z,10Z,13Z,16Z,19Z)-OH(7)); PA(17:0/22:6(5Z,7Z,10Z,13Z,16Z,19Z)-OH(4)); PA(17:0/22:6(5Z,8E,10Z,13Z,15E,19Z)-2OH(7S, 17S)); PA(17:0/5-iso PGF2VI); PA(17:0/6 keto-PGF1alpha); PA(17:0/LTE4); PA(17:0/PGD1); PA(17:0/PGD2); PA(17:0/PGE1); PA(17:0/PGE2); PA(17:0/PGF1alpha); PA(17:0/PGF2alpha); PA(17:0/PGJ2); PA(17:0/TXB2); PA(18:0/14:0); PA(18:0/14:1(9Z)); PA(18:0/15:0); PA(18:0/16:0); PA(18:0/16:1(9Z)); PA(18:0/18:1(12Z)-2OH(9,10)); PA(18:0/18:1(12Z)-O(9S,10R)); PA(18:0/18:1(9Z)-O(12,13)); PA(18:0/18:2(10E,12Z)+=O(9)); PA(18:0/18:2(9Z,11E)+=O(13)); PA(18:0/18:3(10,12,15)-OH(9)); PA(18:0/18:3(6Z,9Z,12Z)); PA(18:0/18:3(9,11,15)-OH(13)); PA(18:0/18:3(9Z,12Z,15Z)); PA(18:0/18:4(6Z,9Z,12Z,15Z)); PA(18:0/20:0); PA(18:0/20:1(11Z)); PA(18:0/20:2(11Z,14Z)); PA(18:0/20:3(5Z,11Z,14Z)-O(8,9)); PA(18:0/20:3(5Z,8Z,11Z)); PA(18:0/20:3(5Z,8Z,11Z)-O(14R,15S)); PA(18:0/20:3(5Z,8Z,14Z)-O(11S,12R)); PA(18:0/20:3(6,8,11)-OH(5)); PA(18:0/20:3(8Z,11Z,14Z)); PA(18:0/20:3(8Z,11Z,14Z)-2OH(5,6)); PA(18:0/20:3(8Z,11Z,14Z)-O(5,6)); PA(18:0/20:4(5E,8Z,12Z,14Z)-OH(11R)); PA(18:0/20:4(5Z,7E,11Z,14Z)-OH(9)); PA(18:0/20:4(5Z,8Z,10E,14Z)-OH(12S)); PA(18:0/20:4(5Z,8Z,11Z,13E)+=O(15)); PA(18:0/20:4(5Z,8Z,11Z,13E)-OH(15S)); PA(18:0/20:4(5Z,8Z,11Z,14Z)); PA(18:0/20:4(5Z,8Z,11Z,14Z)-OH(16R)); PA(18:0/20:4(5Z,8Z,11Z,14Z)-OH(17)); PA(18:0/20:4(5Z,8Z,11Z,14Z)-OH(18R)); PA(18:0/20:4(5Z,8Z,11Z,14Z)-OH(19S)); PA(18:0/20:4(5Z,8Z,11Z,14Z)-OH(20)); PA(18:0/20:4(6E,8Z,11Z,13E)-2OH(5S,15S)); PA(18:0/20:4(6E,8Z,11Z,14Z)+=O(5)); PA(18:0/20:4(6E,8Z,11Z,14Z)-OH(5S)); PA(18:0/20:4(6Z,8E,10E,14Z)-2OH(5S,12R)); PA(18:0/20:4(7E,9E,11Z,13E)-3OH(5S,6R,15S)); PA(18:0/20:4(8Z,11Z,14Z,17Z)); PA(18:0/20:4(8Z,11Z,14Z,17Z)-2OH(5S,6R)); PA(18:0/20:5(5Z,8Z,10E,14Z,17Z)-OH(12)); PA(18:0/20:5(5Z,8Z,11Z,14Z,16E)-OH(18)); PA(18:0/20:5(5Z,8Z,11Z,14Z,16E)-OH(18R)); PA(18:0/20:5(5Z,8Z,11Z,14Z,17Z)); PA(18:0/20:5(6E,8Z,11Z,14Z,17Z)-OH(5)); PA(18:0/20:5(7Z,9Z,11E,13E,17Z)-3OH(5,6,15)); PA(18:0/22:0); PA(18:0/22:1(13Z)); PA(18:0/22:2(13Z,16Z)); PA(18:0/22:4(7Z,10Z,13Z,16Z)); PA(18:0/22:5(4Z,7Z,10Z,13Z,16Z)); PA(18:0/22:5(4Z,7Z,10Z,13Z,19Z)-O(16,17)); PA(18:0/22:5(7Z,10Z,13Z,16Z,19Z)); PA(18:0/22:6(4Z,7Z,10Z,12E,16Z,19Z)-OH(14)); PA(18:0/22:6(4Z,7Z,10Z,13E,15E,19Z)-OH(17)); PA(18:0/22:6(4Z,7Z,10Z,13Z,16Z,19Z)); PA(18:0/22:6(4Z,7Z,11E,13Z,15E,19Z)-2OH(10S,17)); PA(18:0/22:6(4Z,8Z,10Z,13Z,16Z,19Z)-OH(7)); PA(18:0/22:6(5Z,7Z,10Z,13Z,16Z,19Z)-OH(4)); PA(18:0/22:6(5Z,8E,10Z,13Z,15E,19Z)-2OH(7S, 17S)); PA(18:0/24:0); PA(18:0/24:1(15Z)); PA(18:0/5-iso PGF2VI); PA(18:0/6 keto-PGF1alpha); PA(18:0/LTE4); PA(18:0/PGD1); PA(18:0/PGD2); PA(18:0/PGE1); PA(18:0/PGE2); PA(18:0/PGF1alpha); PA(18:0/PGF2alpha); PA(18:0/PGJ2); PA(18:0/TXB2); PA(18:1(11Z)/14:0); PA(18:1(11Z)/14:1(9Z)); PA(18:1(11Z)/15:0); PA(18:1(11Z)/16:0); PA(18:1(11Z)/16:1(9Z)); PA(18:1(11Z)/18:0); PA(18:1(11Z)/18:1(12Z)-2OH(9,10)); PA(18:1(11Z)/18:1(12Z)-O(9S,10R)); PA(18:1(11Z)/18:1(9Z)-O(12,13)); PA(18:1(11Z)/18:2(10E,12Z)+=O(9)); PA(18:1(11Z)/18:2(9Z,11E)+=O(13)); PA(18:1(11Z)/18:2(9Z,12Z)); PA(18:1(11Z)/18:3(10,12,15)-OH(9)); PA(18:1(11Z)/18:3(6Z,9Z,12Z)); PA(18:1(11Z)/18:3(9,11,15)-OH(13)); PA(18:1(11Z)/18:3(9Z,12Z,15Z)); PA(18:1(11Z)/18:4(6Z,9Z,12Z,15Z)); PA(18:1(11Z)/20:0); PA(18:1(11Z)/20:1(11Z)); PA(18:1(11Z)/20:2(11Z,14Z)); PA(18:1(11Z)/20:3(5Z,11Z,14Z)-O(8,9)); PA(18:1(11Z)/20:3(5Z,8Z,11Z)); PA(18:1(11Z)/20:3(5Z,8Z,11Z)-O(14R,15S)); PA(18:1(11Z)/20:3(5Z,8Z,14Z)-O(11S,12R)); PA(18:1(11Z)/20:3(6,8,11)-OH(5)); PA(18:1(11Z)/20:3(8Z,11Z,14Z)); PA(18:1(11Z)/20:3(8Z,11Z,14Z)-2OH(5,6)); PA(18:1(11Z)/20:3(8Z,11Z,14Z)-O(5,6)); PA(18:1(11Z)/20:4(5E,8Z,12Z,14Z)-OH(11R)); PA(18:1(11Z)/20:4(5Z,7E,11Z,14Z)-OH(9)); PA(18:1(11Z)/20:4(5Z,8Z,10E,14Z)-OH(12S)); PA(18:1(11Z)/20:4(5Z,8Z,11Z,13E)+=O(15)); PA(18:1(11Z)/20:4(5Z,8Z,11Z,13E)-OH(15S)); PA(18:1(11Z)/20:4(5Z,8Z,11Z,14Z))

Protein: Phospholipase DDHD1 (gene DDHD1, UniProt Q8NEL9, HMDBP00527, locus 14q21); also called DDHD domain-containing protein 1, PA-PLA1, Phosphatidic acid-preferring phospholipase A1 homolog (part 1 of 11)